# Biosynthesis of secondary metabolites - Halomonas sp. KO116 (part 3 of 3)
KEGG pathway hak01110
Organism: Halomonas sp. KO116 (Prokaryotes > Bacteria > other Gammaproteobacteria > Halomonas)
Genes are placed on KEGG's reference pathway by orthology. The organism may not use every step.

Further reactions:
Phosphatidyl-N-dimethylethanolamine <=> Phosphatidylcholine. S-Adenosyl-L-methionine + Phosphatidyl-N-dimethylethanolamine <=> S-Adenosyl-L-homocysteine + Phosphatidylcholine (R01320, EC 2.1.1.71). Catalysed by phosphatidylethanolamine/phosphatidyl-N-methylethanolamine N-methyltransferase: KO116_03729.
ADP <=> ATP. ATP + NDP <=> ADP + Nucleoside triphosphate (R00331, EC 2.7.4.6). Catalysed by nucleoside-diphosphate kinase: KO116_03684.
L-Glutamate 5-semialdehyde <=> L-Glutamyl 5-phosphate. L-Glutamate 5-semialdehyde + Orthophosphate + NADP+ <=> L-Glutamyl 5-phosphate + NADPH + H+ (R03313, EC 1.2.1.41). Catalysed by glutamate-5-semialdehyde dehydrogenase: KO116_01908.
N-Acetyl-L-glutamate 5-semialdehyde <=> N-Acetyl-L-glutamate 5-phosphate. N-Acetyl-L-glutamate 5-semialdehyde + Orthophosphate + NADP+ <=> N-Acetyl-L-glutamate 5-phosphate + NADPH + H+ (R03443, EC 1.2.1.38). Catalysed by N-acetyl-gamma-glutamyl-phosphate reductase: KO116_00015.
S-Adenosylmethioninamine + Putrescine <=> Spermidine. S-Adenosylmethioninamine + Putrescine <=> 5'-Methylthioadenosine + Spermidine (R01920, EC 2.5.1.16). Catalysed by spermidine synthase: KO116_00330.
sn-Glycerol 3-phosphate <=> Glycerone phosphate. sn-Glycerol 3-phosphate + NAD+ <=> Glycerone phosphate + NADH + H+ (R00842, EC 1.1.1.94). Catalysed by glycerol-3-phosphate dehydrogenase (NAD(P)+): KO116_02716.
sn-Glycerol 3-phosphate <=> Glycerone phosphate. sn-Glycerol 3-phosphate + NADP+ <=> Glycerone phosphate + NADPH + H+ (R00844, EC 1.1.1.94). Catalysed by glycerol-3-phosphate dehydrogenase (NAD(P)+): KO116_02716.
sn-Glycerol 3-phosphate <=> Glycerone phosphate. sn-Glycerol 3-phosphate + FAD <=> Glycerone phosphate + FADH2 (R00848, EC 1.1.5.3). Catalysed by glycerol-3-phosphate dehydrogenase: KO116_02486.
sn-Glycerol 3-phosphate <=> 1-Acyl-sn-glycerol 3-phosphate. Acyl phosphate + sn-Glycerol 3-phosphate <=> 1-Acyl-sn-glycerol 3-phosphate + Orthophosphate (R12241, EC 2.3.1.275). Catalysed by acyl phosphate:glycerol-3-phosphate acyltransferase: KO116_01269.
D-Ribulose 5-phosphate <=> D-Xylulose 5-phosphate (R01529, EC 5.1.3.1). Catalysed by ribulose-phosphate 3-epimerase: KO116_02871.
2-Polyprenyl-6-methoxy-1,4-benzoquinone <=> 2-Polyprenyl-3-methyl-6-methoxy-1,4-benzoquinone. 2-Polyprenyl-6-methoxy-1,4-benzoquinone + S-Adenosyl-L-methionine <=> 2-Polyprenyl-3-methyl-6-methoxy-1,4-benzoquinone + S-Adenosyl-L-homocysteine (R08774). Catalysed by demethylmenaquinone methyltransferase / 2-methoxy-6-polyprenyl-1,4-benzoquinol methylase: KO116_01051.
2-Polyprenyl-3-methyl-6-methoxy-1,4-benzoquinone <=> 2-Polyprenyl-3-methyl-5-hydroxy-6-methoxy-1,4-benzoquinone. 2-Polyprenyl-3-methyl-6-methoxy-1,4-benzoquinone + Reduced acceptor + Oxygen <=> 2-Polyprenyl-3-methyl-5-hydroxy-6-methoxy-1,4-benzoquinone + Acceptor + H2O (R08775, EC 1.14.13.-). Catalysed by 3-demethoxyubiquinol 3-hydroxylase: KO116_03612; 3-demethoxyubiquinol 3-hydroxylase: KO116_01667.
D-Fructose 6-phosphate <=> D-Fructose 1,6-bisphosphate. ATP + D-Fructose 6-phosphate <=> ADP + D-Fructose 1,6-bisphosphate (R00756, EC 2.7.1.11). Catalysed by ATP-dependent phosphofructokinase / diphosphate-dependent phosphofructokinase: KO116_02409.
D-Fructose 1,6-bisphosphate <=> Glycerone phosphate + D-Glyceraldehyde 3-phosphate (R01068, EC 4.1.2.13). Catalysed by fructose-bisphosphate aldolase, class II: KO116_04250; fructose-bisphosphate aldolase, class I: KO116_00705.
D-Glyceraldehyde 3-phosphate <=> Glycerone phosphate (R01015, EC 5.3.1.1). Catalysed by triosephosphate isomerase (TIM): KO116_04012.
D-Glyceraldehyde 3-phosphate <=> 3-Phospho-D-glyceroyl phosphate. D-Glyceraldehyde 3-phosphate + Orthophosphate + NAD+ <=> 3-Phospho-D-glyceroyl phosphate + NADH + H+ (R01061, EC 1.2.1.12). Catalysed by glyceraldehyde 3-phosphate dehydrogenase (phosphorylating): KO116_01819, KO116_01929.
D-Glyceraldehyde 3-phosphate + D-Fructose 6-phosphate <=> D-Erythrose 4-phosphate + D-Xylulose 5-phosphate. D-Fructose 6-phosphate + D-Glyceraldehyde 3-phosphate <=> D-Erythrose 4-phosphate + D-Xylulose 5-phosphate (R01067, EC 2.2.1.1). Catalysed by transketolase: KO116_04245.
D-Glyceraldehyde 3-phosphate + Sedoheptulose 7-phosphate <=> D-Xylulose 5-phosphate + D-Ribose 5-phosphate. Sedoheptulose 7-phosphate + D-Glyceraldehyde 3-phosphate <=> D-Ribose 5-phosphate + D-Xylulose 5-phosphate (R01641, EC 2.2.1.1). Catalysed by transketolase: KO116_04245.
D-Ribose 5-phosphate <=> 5-Phospho-alpha-D-ribose 1-diphosphate. ATP + D-Ribose 5-phosphate <=> AMP + 5-Phospho-alpha-D-ribose 1-diphosphate (R01049, EC 2.7.6.1). Catalysed by ribose-phosphate pyrophosphokinase: KO116_01456.
D-Ribose 5-phosphate <=> D-Ribulose 5-phosphate (R01056, EC 5.3.1.6). Catalysed by ribose 5-phosphate isomerase A: KO116_04278.
D-Glyceraldehyde 3-phosphate + Sedoheptulose 7-phosphate <=> D-Erythrose 4-phosphate + D-Fructose 6-phosphate. Sedoheptulose 7-phosphate + D-Glyceraldehyde 3-phosphate <=> D-Erythrose 4-phosphate + D-Fructose 6-phosphate (R08575, EC 2.2.1.2). Catalysed by transaldolase: KO116_03195.
D-Fructose 6-phosphate <=> D-Fructose 1,6-bisphosphate. Diphosphate + D-Fructose 6-phosphate <=> Orthophosphate + D-Fructose 1,6-bisphosphate (R00764, EC 2.7.1.90). Catalysed by ATP-dependent phosphofructokinase / diphosphate-dependent phosphofructokinase: KO116_02409.
2-Oxoadipate <=> Glutaryl-CoA. 2-Oxoadipate + CoA + NAD+ <=> Glutaryl-CoA + CO2 + NADH + H+ (R01933, EC 1.2.1.-). Catalysed by dihydrolipoyl dehydrogenase: KO116_02189, KO116_03164; 2-oxoglutarate dehydrogenase E2 component (dihydrolipoamide succinyltransferase): KO116_03165.
Glutaryl-CoA <=> Crotonoyl-CoA. Glutaryl-CoA + Electron-transferring flavoprotein <=> Crotonoyl-CoA + Reduced electron-transferring flavoprotein + CO2 (R02488, EC 1.3.8.6). Catalysed by glutaryl-CoA dehydrogenase: KO116_03601.
Indole <=> L-Tryptophan. L-Serine + Indole <=> L-Tryptophan + H2O (R00674, EC 4.2.1.20). Catalysed by tryptophan synthase alpha chain: KO116_01520, KO116_01986; tryptophan synthase beta chain: KO116_01519, KO116_01985.
S-Adenosyl-L-methionine <=> S-Adenosylmethioninamine. S-Adenosyl-L-methionine + H+ <=> S-Adenosylmethioninamine + CO2 (R00178, EC 4.1.1.50). Catalysed by S-adenosylmethionine decarboxylase: KO116_01254.
Urea <=> Urea-1-carboxylate. ATP + Urea + HCO3- <=> ADP + Orthophosphate + Urea-1-carboxylate (R00774, EC 6.3.4.6). Catalysed by urea/guanidine carboxylase: KO116_02752.
Urea-1-carboxylate <=> CO2. Urea-1-carboxylate + H2O <=> 2 CO2 + 2 Ammonia (R00005, EC 3.5.1.54). Catalysed by allophanate hydrolase: KO116_02760.
L-Arginine <=> L-Citrulline. L-Arginine + H2O <=> L-Citrulline + Ammonia (R00552, EC 3.5.3.6). Catalysed by arginine deiminase: KO116_01391.
L-Arginine <=> Agmatine. L-Arginine <=> Agmatine + CO2 (R00566, EC 4.1.1.19). Catalysed by arginine decarboxylase: KO116_00990.
Agmatine <=> Putrescine. Agmatine + H2O <=> Putrescine + Urea (R01157, EC 3.5.3.11). Catalysed by agmatinase: KO116_00544.
Prephenate <=> 3-(4-Hydroxyphenyl)pyruvate. Prephenate + NAD+ <=> 3-(4-Hydroxyphenyl)pyruvate + CO2 + NADH + H+ (R01728, EC 1.3.1.12). Catalysed by cyclohexadieny/prephenate dehydrogenase / 3-phosphoshikimate 1-carboxyvinyltransferase: KO116_02382.
Isocitrate <=> 2-Oxoglutarate. Isocitrate + NAD+ <=> 2-Oxoglutarate + CO2 + NADH + H+ (R00709, EC 1.1.1.41). Catalysed by isocitrate dehydrogenase (NAD+): KO116_01227.
Isocitrate <=> Oxalosuccinate. Isocitrate + NADP+ <=> Oxalosuccinate + NADPH + H+ (R01899, EC 1.1.1.42). Catalysed by isocitrate dehydrogenase: KO116_03105.
Oxalosuccinate <=> 2-Oxoglutarate. Oxalosuccinate <=> 2-Oxoglutarate + CO2 (R00268, EC 1.1.1.42). Catalysed by isocitrate dehydrogenase: KO116_03105.
(S)-Malate <=> Fumarate. (S)-Malate <=> Fumarate + H2O (R01082, EC 4.2.1.2). Catalysed by fumarate hydratase, class I: KO116_02274; fumarate hydratase, class II: KO116_02009.
D-Glucose 1-phosphate <=> alpha-D-Glucose 6-phosphate (R00959, EC 5.4.2.2). Catalysed by phosphoglucomutase: KO116_02920; phosphomannomutase / phosphoglucomutase: KO116_03812.
alpha-D-Glucose 6-phosphate <=> beta-D-Glucose 6-phosphate (R02739, EC 5.1.3.15, 5.3.1.9). Catalysed by glucose-6-phosphate 1-epimerase: KO116_03127; glucose-6-phosphate isomerase: KO116_01813, KO116_02778, KO116_02919.
beta-D-Glucose 6-phosphate <=> D-Glucono-1,5-lactone 6-phosphate. beta-D-Glucose 6-phosphate + NADP+ <=> D-Glucono-1,5-lactone 6-phosphate + NADPH + H+ (R02736, EC 1.1.1.363, 1.1.1.49). Catalysed by glucose-6-phosphate 1-dehydrogenase: KO116_01832.
D-Glucono-1,5-lactone 6-phosphate <=> 6-Phospho-D-gluconate. D-Glucono-1,5-lactone 6-phosphate + H2O <=> 6-Phospho-D-gluconate (R02035, EC 3.1.1.31). Catalysed by 6-phosphogluconolactonase: KO116_01833.
beta-D-Glucose 6-phosphate <=> D-Glucono-1,5-lactone 6-phosphate. beta-D-Glucose 6-phosphate + NAD+ <=> D-Glucono-1,5-lactone 6-phosphate + NADH + H+ (R10907, EC 1.1.1.363). Catalysed by glucose-6-phosphate 1-dehydrogenase: KO116_01832.
alpha-D-Glucose 6-phosphate <=> beta-D-Fructose 6-phosphate (R02740, EC 5.3.1.9). Catalysed by glucose-6-phosphate isomerase: KO116_01813, KO116_02778, KO116_02919.
alpha-D-Glucose 6-phosphate <=> D-Fructose 6-phosphate (R13199, EC 5.3.1.9). Catalysed by glucose-6-phosphate isomerase: KO116_01813, KO116_02778, KO116_02919.
D-Glucose 1-phosphate <=> D-Glucose 6-phosphate (R08639, EC 5.4.2.2). Catalysed by phosphoglucomutase: KO116_02920; phosphomannomutase / phosphoglucomutase: KO116_03812.
D-Glucose 6-phosphate <=> D-Glucose. ATP + D-Glucose <=> ADP + D-Glucose 6-phosphate (R00299, EC 2.7.1.2). Catalysed by glucokinase: KO116_01842.
D-Glucono-1,5-lactone <=> D-Gluconic acid. D-Glucono-1,5-lactone + H2O <=> D-Gluconic acid (R01519, EC 3.1.1.17). Catalysed by gluconolactonase: KO116_00077, KO116_01615.
D-Gluconic acid <=> 6-Phospho-D-gluconate. ATP + D-Gluconic acid <=> ADP + 6-Phospho-D-gluconate (R01737, EC 2.7.1.12). Catalysed by gluconokinase: KO116_03216.
D-Glucose <=> D-Glucono-1,5-lactone. D-Glucose + Ubiquinone <=> D-Glucono-1,5-lactone + Ubiquinol (R06620, EC 1.1.5.2). Catalysed by quinoprotein glucose dehydrogenase: KO116_02765, KO116_03428, KO116_03479.
D-Glucose 6-phosphate <=> D-Fructose 6-phosphate (R00771, EC 5.3.1.9). Catalysed by glucose-6-phosphate isomerase: KO116_01813, KO116_02778, KO116_02919.
1D-myo-Inositol 3-phosphate <=> myo-Inositol. 1D-myo-Inositol 3-phosphate + H2O <=> myo-Inositol + Orthophosphate (R01187, EC 3.1.3.25). Catalysed by myo-inositol-1(or 4)-monophosphatase: KO116_02368, KO116_03407, KO116_03678.
myo-Inositol <=> 2,4,6/3,5-Pentahydroxycyclohexanone. myo-Inositol + NAD+ <=> 2,4,6/3,5-Pentahydroxycyclohexanone + NADH + H+ (R01183, EC 1.1.1.18). Catalysed by myo-inositol 2-dehydrogenase / D-chiro-inositol 1-dehydrogenase: KO116_00586.
Starch <=> D-Glucose 1-phosphate. Starch + Orthophosphate <=> Amylose + D-Glucose 1-phosphate (R02111, EC 2.4.1.1). Catalysed by 4-alpha-glucanotransferase: KO116_01196.
Starch <=> Maltose + Dextrin. Starch <=> Dextrin + Maltose (R02112, EC 3.2.1.1). Catalysed by maltose alpha-D-glucosyltransferase / alpha-amylase: KO116_01191.
Maltodextrin <=> Maltose. Maltodextrin + H2O <=> Maltose (R11262, EC 3.2.1.1). Catalysed by maltose alpha-D-glucosyltransferase / alpha-amylase: KO116_01191.
L-Homoserine <=> O-Succinyl-L-homoserine. Succinyl-CoA + L-Homoserine <=> CoA + O-Succinyl-L-homoserine (R01777, EC 2.3.1.46). Catalysed by homoserine O-acetyltransferase/O-succinyltransferase: KO116_03615, KO116_03981.
Succinate <=> Succinyl-CoA. ATP + Succinate + CoA <=> ADP + Orthophosphate + Succinyl-CoA (R00405, EC 6.2.1.5). Catalysed by succinyl-CoA synthetase alpha subunit: KO116_03162; succinyl-CoA synthetase beta subunit: KO116_03163.
Succinate <=> Fumarate. Quinone + Succinate <=> Hydroquinone + Fumarate (R02164, EC 1.3.5.1). Catalysed by succinate dehydrogenase flavoprotein subunit: KO116_03168; succinate dehydrogenase iron-sulfur subunit: KO116_03167; succinate dehydrogenase cytochrome b subunit: KO116_03170; succinate dehydrogenase membrane anchor subunit: KO116_03169; succinate dehydrogenase flavoprotein subunit: KO116_00677; succinate dehydrogenase iron-sulfur subunit: KO116_00678; succinate dehydrogenase subunit C: KO116_00679; succinate dehydrogenase subunit D: KO116_00680.
L-Threonine <=> Glycine. L-Threonine <=> Glycine + Acetaldehyde (R00751, EC 4.1.2.48). Catalysed by threonine aldolase: KO116_01631, KO116_03381.
L-Threonine <=> 2-Oxobutanoate. L-Threonine <=> 2-Oxobutanoate + Ammonia (R00996, EC 4.3.1.19). Catalysed by threonine dehydratase: KO116_04277.
Penicillin <=> Penicilloic acid. Penicillin + H2O <=> Penicilloic acid (R06363, EC 3.5.2.6). Catalysed by beta-lactamase class A: KO116_00867.
Fe-coproporphyrin III <=> Coproporphyrin III. Fe-coproporphyrin III + 2 H+ <=> Coproporphyrin III + Fe2+ (R11329, EC 4.99.1.9). Catalysed by protoporphyrin/coproporphyrin ferrochelatase: KO116_01650.
Aminofructose 6-phosphate <=> Iminoerythrose 4-phosphate. Aminofructose 6-phosphate + D-Ribose 5-phosphate <=> Iminoerythrose 4-phosphate + Sedoheptulose 7-phosphate (R06590, EC 2.2.1.1). Catalysed by transketolase: KO116_04245.
AMP <=> ADP. ATP + AMP <=> 2 ADP (R00127, EC 2.7.4.3). Catalysed by adenylate kinase: KO116_01083, KO116_03523.
IMP <=> 1-(5'-Phosphoribosyl)-5-formamido-4-imidazolecarboxamide. IMP + H2O <=> 1-(5'-Phosphoribosyl)-5-formamido-4-imidazolecarboxamide (R01127, EC 3.5.4.10). Catalysed by phosphoribosylaminoimidazolecarboxamide formyltransferase / IMP cyclohydrolase: KO116_02418.
IMP <=> Xanthosine 5'-phosphate. IMP + NAD+ + H2O <=> Xanthosine 5'-phosphate + NADH + H+ (R01130, EC 1.1.1.205). Catalysed by IMP dehydrogenase: KO116_03527.
Xanthosine 5'-phosphate <=> Xanthine. Xanthosine 5'-phosphate + Diphosphate <=> Xanthine + 5-Phospho-alpha-D-ribose 1-diphosphate (R02142, EC 2.4.2.22, 2.4.2.8). Catalysed by hypoxanthine phosphoribosyltransferase: KO116_02032; xanthine phosphoribosyltransferase: KO116_02018.
Xanthosine 5'-phosphate <=> Xanthosine. Xanthosine 5'-phosphate + H2O <=> Xanthosine + Orthophosphate (R02719, EC 3.1.3.5). Catalysed by 5'/3'-nucleotidase: KO116_01247.
Xanthosine <=> Xanthine. Xanthosine + Orthophosphate <=> Xanthine + alpha-D-Ribose 1-phosphate (R02297, EC 2.4.2.1). Catalysed by purine-nucleoside phosphorylase: KO116_03310.
L-Asparagine <=> L-Aspartate. L-Asparagine + H2O <=> L-Aspartate + Ammonia (R00485, EC 3.5.1.1). Catalysed by L-asparaginase: KO116_00613, KO116_02047.
Sulfate <=> Adenylyl sulfate. ATP + Sulfate <=> Diphosphate + Adenylyl sulfate (R00529, EC 2.7.7.4). Catalysed by bifunctional enzyme CysN/CysC: KO116_02913; sulfate adenylyltransferase subunit 1: KO116_02791; sulfate adenylyltransferase subunit 2: KO116_02792, KO116_02914.
N-Acetylornithine <=> L-Ornithine. N-Acetylornithine + H2O <=> Acetate + L-Ornithine (R00669, EC 3.5.1.16). Catalysed by acetylornithine deacetylase: KO116_00288, KO116_04099.
Ethanol <=> Acetaldehyde. Ethanol + NAD+ <=> Acetaldehyde + NADH + H+ (R00754, EC 1.1.1.1). Catalysed by alcohol dehydrogenase: KO116_00092; S-(hydroxymethyl)glutathione dehydrogenase / alcohol dehydrogenase: KO116_01278; alcohol dehydrogenase, propanol-preferring: KO116_01174, KO116_02445.
5-Phosphoribosylamine <=> 5-Phospho-alpha-D-ribose 1-diphosphate. 5-Phosphoribosylamine + Diphosphate + L-Glutamate <=> L-Glutamine + 5-Phospho-alpha-D-ribose 1-diphosphate + H2O (R01072, EC 2.4.2.14). Catalysed by amidophosphoribosyltransferase: KO116_01991.
L-Leucine <=> 4-Methyl-2-oxopentanoate. L-Leucine + 2-Oxoglutarate <=> 4-Methyl-2-oxopentanoate + L-Glutamate (R01090, EC 2.6.1.42). Catalysed by branched-chain amino acid aminotransferase: KO116_03641, KO116_03749, KO116_04001.
Butanoyl-CoA <=> Crotonoyl-CoA. Butanoyl-CoA + NAD+ <=> Crotonoyl-CoA + NADH + H+ (R01171, EC 1.3.1.44). Catalysed by enoyl-[acyl-carrier protein] reductase / trans-2-enoyl-CoA reductase (NAD+): KO116_01378.
Butanoyl-CoA <=> Crotonoyl-CoA. Butanoyl-CoA + FAD <=> FADH2 + Crotonoyl-CoA (R01175, EC 1.3.8.7). Catalysed by acyl-CoA dehydrogenase: KO116_00943.
beta-D-Glucose <=> beta-D-Glucose 6-phosphate. ATP + beta-D-Glucose <=> ADP + beta-D-Glucose 6-phosphate (R01600, EC 2.7.1.2). Catalysed by glucokinase: KO116_01842.
Apo-[acyl-carrier protein] <=> Acyl-carrier protein. CoA + Apo-[acyl-carrier protein] <=> Adenosine 3',5'-bisphosphate + Acyl-carrier protein (R01625, EC 2.7.8.7). Catalysed by holo-[acyl-carrier protein] synthase: KO116_02583.
alpha-D-Glucose <=> alpha-D-Glucose 6-phosphate. ATP + alpha-D-Glucose <=> ADP + alpha-D-Glucose 6-phosphate (R01786, EC 2.7.1.2). Catalysed by glucokinase: KO116_01842.
(S)-3-Hydroxybutanoyl-CoA <=> Acetoacetyl-CoA. (S)-3-Hydroxybutanoyl-CoA + NAD+ <=> Acetoacetyl-CoA + NADH + H+ (R01975, EC 1.1.1.35). Catalysed by 3-hydroxyacyl-CoA dehydrogenase / enoyl-CoA hydratase / 3-hydroxybutyryl-CoA epimerase / enoyl-CoA isomerase: KO116_01769.
N-Acetylornithine <=> N-Acetyl-L-glutamate 5-semialdehyde. N-Acetylornithine + 2-Oxoglutarate <=> N-Acetyl-L-glutamate 5-semialdehyde + L-Glutamate (R02283, EC 2.6.1.11). Catalysed by acetylornithine/N-succinyldiaminopimelate aminotransferase: KO116_01384.
(R,R)-Butane-2,3-diol <=> (R)-Acetoin. (R,R)-Butane-2,3-diol + NAD+ <=> (R)-Acetoin + NADH + H+ (R02946, EC 1.1.1.4). Catalysed by (R,R)-butanediol dehydrogenase / meso-butanediol dehydrogenase / diacetyl reductase: KO116_01890; meso-butanediol dehydrogenase / (S,S)-butanediol dehydrogenase / diacetyl reductase: KO116_02891.
(S)-3-Hydroxybutanoyl-CoA <=> Crotonoyl-CoA. (S)-3-Hydroxybutanoyl-CoA <=> Crotonoyl-CoA + H2O (R03026, EC 4.2.1.150, 4.2.1.17). Catalysed by short-chain-enoyl-CoA hydratase: KO116_01122, KO116_03231, KO116_P200055; 3-hydroxyacyl-CoA dehydrogenase / enoyl-CoA hydratase / 3-hydroxybutyryl-CoA epimerase / enoyl-CoA isomerase: KO116_01769.
(S)-2-Methylbutanoyl-CoA <=> 2-Methylbut-2-enoyl-CoA. (S)-2-Methylbutanoyl-CoA + Acceptor <=> 2-Methylbut-2-enoyl-CoA + Reduced acceptor (R03172, EC 1.3.8.7). Catalysed by acyl-CoA dehydrogenase: KO116_00943.
Links (S)-2-Methylbutanoyl-CoA and CoA. (S)-2-Methylbutanoyl-CoA + Enzyme N6-(dihydrolipoyl)lysine <=> CoA + [Dihydrolipoyllysine-residue (2-methylpropanoyl)transferase] S-(2-methylbutanoyl)dihydrolipoyllysine (R03174, EC 2.3.1.168). Catalysed by 2-oxoisovalerate dehydrogenase E2 component (dihydrolipoyl transacylase): KO116_02108.
(S,S)-Butane-2,3-diol <=> (S)-Acetoin. (S,S)-Butane-2,3-diol + NAD+ <=> (S)-Acetoin + NADH + H+ (R03707, EC 1.1.1.76). Catalysed by meso-butanediol dehydrogenase / (S,S)-butanediol dehydrogenase / diacetyl reductase: KO116_02891.
5-Phosphoribosylamine <=> 5'-Phosphoribosylglycinamide. ATP + 5-Phosphoribosylamine + Glycine <=> ADP + Orthophosphate + 5'-Phosphoribosylglycinamide (R04144, EC 6.3.4.13). Catalysed by phosphoribosylamine---glycine ligase: KO116_01663.
5'-Phosphoribosylglycinamide <=> 5'-Phosphoribosyl-N-formylglycinamide. 10-Formyltetrahydrofolate + 5'-Phosphoribosylglycinamide <=> Tetrahydrofolate + 5'-Phosphoribosyl-N-formylglycinamide (R04325, EC 2.1.2.2). Catalysed by phosphoribosylglycinamide formyltransferase 1: KO116_02004.
5'-Phosphoribosyl-N-formylglycinamide <=> 2-(Formamido)-N1-(5'-phosphoribosyl)acetamidine. ATP + 5'-Phosphoribosyl-N-formylglycinamide + L-Glutamine + H2O <=> ADP + Orthophosphate + 2-(Formamido)-N1-(5'-phosphoribosyl)acetamidine + L-Glutamate (R04463, EC 6.3.5.3). Catalysed by phosphoribosylformylglycinamidine synthase: KO116_01063.
2-(Formamido)-N1-(5'-phosphoribosyl)acetamidine <=> Aminoimidazole ribotide. ATP + 2-(Formamido)-N1-(5'-phosphoribosyl)acetamidine <=> ADP + Orthophosphate + Aminoimidazole ribotide (R04208, EC 6.3.3.1). Catalysed by phosphoribosylformylglycinamidine cyclo-ligase: KO116_02005.
Aminoimidazole ribotide <=> 5-Carboxyamino-1-(5-phospho-D-ribosyl)imidazole. ATP + Aminoimidazole ribotide + HCO3- <=> ADP + Orthophosphate + 5-Carboxyamino-1-(5-phospho-D-ribosyl)imidazole (R07404, EC 6.3.4.18). Catalysed by 5-(carboxyamino)imidazole ribonucleotide synthase: KO116_01605.
5-Carboxyamino-1-(5-phospho-D-ribosyl)imidazole <=> 1-(5-Phospho-D-ribosyl)-5-amino-4-imidazolecarboxylate (R07405, EC 5.4.99.18). Catalysed by 5-(carboxyamino)imidazole ribonucleotide mutase: KO116_01604.
1-(5-Phospho-D-ribosyl)-5-amino-4-imidazolecarboxylate <=> 1-(5'-Phosphoribosyl)-5-amino-4-(N-succinocarboxamide)-imidazole. ATP + 1-(5-Phospho-D-ribosyl)-5-amino-4-imidazolecarboxylate + L-Aspartate <=> ADP + Orthophosphate + 1-(5'-Phosphoribosyl)-5-amino-4-(N-succinocarboxamide)-imidazole (R04591, EC 6.3.2.6). Catalysed by phosphoribosylaminoimidazole-succinocarboxamide synthase: KO116_01075.
1-(5'-Phosphoribosyl)-5-amino-4-(N-succinocarboxamide)-imidazole <=> 1-(5'-Phosphoribosyl)-5-amino-4-imidazolecarboxamide. 1-(5'-Phosphoribosyl)-5-amino-4-(N-succinocarboxamide)-imidazole <=> Fumarate + 1-(5'-Phosphoribosyl)-5-amino-4-imidazolecarboxamide (R04559, EC 4.3.2.2). Catalysed by adenylosuccinate lyase: KO116_03110.
1-(5'-Phosphoribosyl)-5-amino-4-imidazolecarboxamide <=> 1-(5'-Phosphoribosyl)-5-formamido-4-imidazolecarboxamide. 10-Formyltetrahydrofolate + 1-(5'-Phosphoribosyl)-5-amino-4-imidazolecarboxamide <=> Tetrahydrofolate + 1-(5'-Phosphoribosyl)-5-formamido-4-imidazolecarboxamide (R04560, EC 2.1.2.3). Catalysed by phosphoribosylaminoimidazolecarboxamide formyltransferase / IMP cyclohydrolase: KO116_02418.
(2S,3S)-3-Hydroxy-2-methylbutanoyl-CoA <=> 2-Methylacetoacetyl-CoA. (2S,3S)-3-Hydroxy-2-methylbutanoyl-CoA + NAD+ <=> 2-Methylacetoacetyl-CoA + NADH + H+ (R04203, EC 1.1.1.35). Catalysed by 3-hydroxyacyl-CoA dehydrogenase / enoyl-CoA hydratase / 3-hydroxybutyryl-CoA epimerase / enoyl-CoA isomerase: KO116_01769.
(2S,3S)-3-Hydroxy-2-methylbutanoyl-CoA <=> 2-Methylbut-2-enoyl-CoA. (2S,3S)-3-Hydroxy-2-methylbutanoyl-CoA <=> 2-Methylbut-2-enoyl-CoA + H2O (R04204, EC 4.2.1.17). Catalysed by 3-hydroxyacyl-CoA dehydrogenase / enoyl-CoA hydratase / 3-hydroxybutyryl-CoA epimerase / enoyl-CoA isomerase: KO116_01769.
2-Octaprenyl-6-methoxy-1,4-benzoquinone <=> 2-Octaprenyl-3-methyl-6-methoxy-1,4-benzoquinone. 2-Octaprenyl-6-methoxy-1,4-benzoquinone + S-Adenosyl-L-methionine <=> 2-Octaprenyl-3-methyl-6-methoxy-1,4-benzoquinone + S-Adenosyl-L-homocysteine (R04990). Catalysed by demethylmenaquinone methyltransferase / 2-methoxy-6-polyprenyl-1,4-benzoquinol methylase: KO116_01051.
Ethanol <=> Acetaldehyde. Ethanol + 2 Ferricytochrome c <=> 2 Ferrocytochrome c + Acetaldehyde + 2 H+ (R05198, EC 1.1.2.8). Catalysed by alcohol dehydrogenase (cytochrome c): KO116_00554.
2-Octaprenyl-3-methyl-5-hydroxy-6-methoxy-1,4-benzoquinone <=> Ubiquinone-8. 2-Octaprenyl-3-methyl-5-hydroxy-6-methoxy-1,4-benzoquinone + S-Adenosyl-L-methionine <=> Ubiquinone-8 + S-Adenosyl-L-homocysteine (R05614, EC 2.1.1.64). Catalysed by 2-polyprenyl-6-hydroxyphenyl methylase / 3-demethylubiquinone-9 3-methyltransferase: KO116_02253.
meso-2,3-Butanediol <=> (S)-Acetoin. meso-2,3-Butanediol + NAD+ <=> (S)-Acetoin + NADH + H+ (R10504, EC 1.1.1.-). Catalysed by (R,R)-butanediol dehydrogenase / meso-butanediol dehydrogenase / diacetyl reductase: KO116_01890.
meso-2,3-Butanediol <=> (R)-Acetoin. meso-2,3-Butanediol + NAD+ <=> (R)-Acetoin + NADH + H+ (R10505, EC 1.1.1.-). Catalysed by meso-butanediol dehydrogenase / (S,S)-butanediol dehydrogenase / diacetyl reductase: KO116_02891.
UDP-glucose <=> D-Glucose 1-phosphate. UTP + D-Glucose 1-phosphate <=> Diphosphate + UDP-glucose (R00289, EC 2.7.7.9). Catalysed by UTP--glucose-1-phosphate uridylyltransferase: KO116_02252, KO116_02917.
D-Fructose <=> D-Fructose 6-phosphate. ATP + D-Fructose <=> ADP + D-Fructose 6-phosphate (R00760, EC 2.7.1.4). Catalysed by fructokinase: KO116_01841.
(S)-3-Methyl-2-oxopentanoic acid + Enzyme N6-(lipoyl)lysine <=> [Dihydrolipoyllysine-residue (2-methylpropanoyl)transferase] S-(2-methylbutanoyl)dihydrolipoyllysine + CO2 (R04225, EC 1.2.4.4). Catalysed by 2-oxoisovalerate dehydrogenase E1 component subunit alpha: KO116_02106; 2-oxoisovalerate dehydrogenase E1 component subunit beta: KO116_02107.
Enzyme N6-(dihydrolipoyl)lysine + NAD+ <=> Enzyme N6-(lipoyl)lysine + NADH + H+ (R07618, EC 1.8.1.4). Catalysed by dihydrolipoyl dehydrogenase: KO116_02189, KO116_03164.

Other genes on the map:
KO116_02628: Phosphate acyltransferase [K03621; EC 2.3.1.274]
KO116_03393: L-lysine 6-monooxygenase (NADPH) [K10531; EC 1.14.13.195, 1.14.13.196]
KO116_03511: L-lysine 6-monooxygenase (NADPH) [K10531; EC 1.14.13.195, 1.14.13.196]
KO116_02346: Nitrilase/cyanide hydratase and apolipoprotein N-acyltransferase [K12251; EC 3.5.1.53]
KO116_02647: N-carbamoylputrescine amidase [K12251; EC 3.5.1.53]

Modules complete in this genome:
Valine/isoleucine biosynthesis, pyruvate => valine / 2-oxobutanoate => isoleucine (M00019)
Shikimate pathway, phosphoenolpyruvate + erythrose-4P => chorismate (M00022)
Tryptophan biosynthesis, chorismate => tryptophan (M00023)
Riboflavin biosynthesis, plants and bacteria, GTP => riboflavin/FMN/FAD (M00125)
Histidine biosynthesis, PRPP => histidine (M00026)
Glyoxylate cycle (M00012)
Ubiquinone biosynthesis, prokaryotes, chorismate (+ polyprenyl-PP) => ubiquinol (M00117)
Pantothenate biosynthesis, valine/L-aspartate => pantothenate (M00119)
Threonine biosynthesis, aspartate => homoserine => threonine (M00018)
Heme biosynthesis, plants and bacteria, glutamate => heme (M00121)
Leucine biosynthesis, 2-oxoisovalerate => 2-oxoisocaproate (M00432)
dTDP-L-Rha biosynthesis, Glc-1P => dTDP-L-Rha (M00793)
